Path2Models BMID000000141873: Glyoxylate and dicarboxylate metabolism
Organism: Staphylococcus aureus subsp. aureus M013
12 reactions and 13 genes.
The model assigns no subsystems; reactions are grouped by the KEGG pathway of their KEGG reaction, so a group may be only a fragment of its pathway. Arrows are two-way because the pipeline did not curate directions.

1. isocitrate hydro-lyase (cis-aconitate-forming), EC 4.2.1.3
   H2O + cis-aconitate(3-) ⇌ isocitrate(3-)  (intracellular)
   Genes: M013TW_1297

2. citrate hydro-lyase (cis-aconitate-forming), EC 4.2.1.3, 4.2.1.4
   H2O + cis-aconitate(3-) ⇌ citrate  (intracellular)
   Genes: M013TW_1297

3. acetyl-CoA:oxaloacetate C-acetyltransferase (thioester-hydrolysing), EC 2.3.3.1, 2.3.3.3, 4.1.3.7
   H2O + acetyl-CoA(4-) + oxaloacetate ⇌ H(+) + CoA + citrate  (intracellular)
   Genes: M013TW_1708

4. Acetyl-CoA:acetyl-CoA C-acetyltransferase, EC 2.3.1.16, 2.3.1.9
   CoA + acetoacetyl-CoA(4-) ⇌ 2 acetyl-CoA(4-)  (intracellular)
   Genes: M013TW_0333 or M013TW_0563

5. L-Glutamate:ammonia ligase (ADP-forming), EC 6.3.1.2
   H(+) + L-glutamine zwitterion + ADP + phosphate ⇌ NH4(+) + ATP + L-glutamate  (intracellular)
   Genes: M013TW_1250

6. glycine synthase, EC 1.4.4.2, 1.8.1.4, 2.1.2.10
   glycine + (6S)-5,6,7,8-tetrahydrofolate + NAD(+) ⇌ NADH(2-) + CO(2) + NH4(+) + (6R)-5,10-methylenetetrahydrofolate  (intracellular)
   Genes: M013TW_0798 or M013TW_1552

7. Formate:NAD+ oxidoreductase, EC 1.2.1.2
   formate + NAD(+) ⇌ NADH(2-) + CO(2)  (intracellular)
   Genes: M013TW_2266

8. 5,10-Methylenetetrahydrofolate:glycine hydroxymethyltransferase, EC 2.1.2.1
   (6R)-5,10-methylenetetrahydrofolate + H2O + glycine ⇌ L-serine + (6S)-5,6,7,8-tetrahydrofolate  (intracellular)
   Genes: M013TW_2072 or M013TW_1552

9. L-Serine:glyoxylate aminotransferase, EC 2.6.1.45
   L-serine + glyoxylate ⇌ glycine + 3-hydroxypyruvate  (intracellular)
   Genes: M013TW_2072

10. ATP:(R)-glycerate 3-phosphotransferase, EC 2.7.1.31
   H(+) + 3-phospho-D-glycerate + ADP ⇌ D-glycerate + ATP  (intracellular)
   Genes: M013TW_0729 or M013TW_2395

11. 2-Phosphoglycolate phosphohydrolase, EC 3.1.3.18
   H2O + 2-phosphonatoglycolate(3-) ⇌ glycolate + phosphate  (intracellular)
   Genes: M013TW_0542

12. hydrogen-peroxide:hydrogen-peroxide oxidoreductase, EC 1.11.1.21, 1.11.1.6
   2 H2O + dioxygen ⇌ 2 hydrogen peroxide  (intracellular)
   Genes: M013TW_1282